AGORA2 Escherichia coli KTE21: Vitamin B2 metabolism
Organism: Escherichia coli KTE21
16 reactions and 21 genes.

reaction | equation | compartment | EC | gene rule | PMID
DB4PS: 3,4-Dihydroxy-2-butanone-4-phosphate synthase | D-ribulose 5-phosphate(2-) → 3,4-dihydroxy-2-butanone 4-phosphate + Formate + H+ | cytosol | 4.1.99.12 | 1169340.3.4082_6.peg | -
RBFSa: riboflavin synthase | 4-(1-D-Ribitylamino)-5-aminouracil + 3,4-dihydroxy-2-butanone 4-phosphate → 6,7-Dimethyl-8-(1-D-ribityl)lumazine + 2 H2O + phosphate | cytosol | 2.5.1.9 | 1169340.3.673_8.peg | -
RBFSb: riboflavin synthase | 2 6,7-Dimethyl-8-(1-D-ribityl)lumazine → 4-(1-D-Ribitylamino)-5-aminouracil + Riboflavin | cytosol | 2.5.1.9 | 1169340.3.2440_10.peg | -
RBF5PT: CTP:riboflavin 5-phosphotransferase | CTP + Riboflavin ⇌ CDP + FMN + H+ | cytosol | - | WP_001521378.1 | -
ACP1_FMN_: Acid Phosphatase (FMN) | FMN + H2O → phosphate + Riboflavin | cytosol | 3.1.3.2 | WP_001521707.1 or WP_000114248.1 | -
RBFK: Riboflavin Kinase | ATP + Riboflavin → ADP + FMN + H+ | cytosol | 2.7.1.26 | 1169340.3.229_19_17.peg | -
FMNAT: FMN Adenylyltransferase | ATP + FMN + H+ → FAD + Diphosphate | cytosol | 2.7.7.2 | 1169340.3.229_19_17.peg | -
FMNRx: FMN reductase | FMN + H+ + NADH → Reduced FMN + NAD+ | cytosol | 1.5.1.29 | WP_001028095.1 or WE9_RS04380 | -
DHPPDA2: diaminohydroxyphosphoribosylaminopryrimidine deaminase (25drapp) | 2,5-Diamino-6-(ribosylamino)-4-(3H)-pyrimidinone 5-phosphate + H2O + H+ → 5-Amino-6-(5-phosphoribosylamino)uracil + Ammonium | cytosol | 3.5.4.26 | 1169340.3.672_2_5.peg | -
APRAUR: 5-amino-6-(5-phosphoribosylamino)uracil reductase | 5-Amino-6-(5-phosphoribosylamino)uracil + H+ + NADPH → 5-Amino-6-(5-phosphoribitylamino)uracil + NADP+ | cytosol | 1.1.1.193 | 1169340.3.672_2_5.peg | -
PMDPHT: pyrimidine phosphatase | 5-Amino-6-(5-phosphoribitylamino)uracil + H2O → 4-(1-D-Ribitylamino)-5-aminouracil + phosphate | cytosol | 3.1.3.- | WP_001336489.1 | -
FERO: Ferroxidase | 4 Fe2+ + 4 H+ + O2 → 4 Fe3+ + 2 H2O | cytosol | 1.16.3.1 | WE9_RS05235 | -
GTPCII: GTP cyclohydrolase II | GTP + 3 H2O → 2,5-Diamino-6-hydroxy-4-(5-phosphoribosylamino)-pyrimidine + Formate + 2 H+ + Diphosphate | cytosol | 3.5.4.25 | 1169340.3.1908.peg | -
DHPPDA: diaminohydroxyphosphoribosylaminopyrimidine deaminase | 2,5-Diamino-6-hydroxy-4-(5-phosphoribosylamino)-pyrimidine + H2O + H+ → 5-Amino-6-(5-phosphoribosylamino)uracil + Ammonium | cytosol | 3.5.4.26 | (WE9_RS09610 and WE9_RS09610) or (WE9_RS17065 or WP_001521227.1) | -
GTPDPK: GTP diphosphokinase | ATP + GTP → AMP + Guanosine 3-diphosphate 5-triphosphate + H+ | cytosol | 2.7.6.5 | WE9_RS17650 or WE9_RS12760 | -
NTD5_a: 5-Nucleotidase (dTMP) | H2O + NMN → phosphate + N-Ribosylnicotinamide | cytosol | 3.1.3.35, 3.1.3.5, 3.1.3.89 | (WE9_RS10950 or WE9_RS09275) or WE9_RS08055 | -

Genes: WP_001521707.1, WP_000114248.1, 1169340.3.672_2_5.peg, 1169340.3.4082_6.peg, WE9_RS09610, WE9_RS17065, WP_001521227.1, WE9_RS05235, 1169340.3.229_19_17.peg, WP_001028095.1, WE9_RS04380, 1169340.3.1908.peg, WE9_RS17650, WE9_RS12760, WE9_RS10950, WE9_RS09275, WE9_RS08055, WP_001336489.1, WP_001521378.1, 1169340.3.673_8.peg, 1169340.3.2440_10.peg